Path2Models BMID000000141873: Fatty acid biosynthesis
Organism: Staphylococcus aureus subsp. aureus M013
43 reactions and 14 genes.
The model assigns no subsystems; reactions are grouped by the KEGG pathway of their KEGG reaction, so a group may be only a fragment of its pathway. Arrows are two-way because the pipeline did not curate directions.

reaction | equation | compartment | EC | gene rule | PMID
MNXR1839_i: R07765 | H(+) + NADH(2-) + (2E)-Octadecenoyl-[acp] ⇌ Octadecanoyl-[acyl-carrier protein] + NAD(+) | intracellular | 1.3.1.93 | M013TW_0933 | -
MNXR1835_i: Hexadecanoyl-[acyl-carrier protein]:malonyl-CoA C-acyltransferase(decarboxylating, oxoacyl- and enoyl-reducing) | H(+) + NADH(2-) + trans-Hexadec-2-enoyl-[acp] ⇌ NAD(+) + palmitoyl-[acyl-carrier protein] | intracellular | 1.3.1.9, 2.3.1.86 | M013TW_0933 | -
MNXR36453_i: R07762 | CO(2) + 3-Oxostearoyl-[acp] + holo-[acyl-carrier protein] ⇌ carboxyacetyl-[acyl-carrier protein] + palmitoyl-[acyl-carrier protein] | intracellular | 2.3.1.179, 2.3.1.199, 2.3.1.41 | M013TW_0906 | -
MNXR1836_i: Hexadecanoyl-[acyl-carrier protein:malonyl-CoA C-acyltransferase(decarboxylating, oxoacyl- and enoyl-reducing and thioester-hydrolysing) | H(+) + trans-Hexadec-2-enoyl-[acp] + NADPH ⇌ NADP(+) + palmitoyl-[acyl-carrier protein] | intracellular | 1.3.1.10, 2.3.1.85 | M013TW_0933 | -
MNXR192_i: R07763 | H(+) + 3-Oxostearoyl-[acp] + NADPH ⇌ 3-Hydroxyoctadecanoyl-[acp] + NADP(+) | intracellular | 1.1.1.100 | M013TW_1169 or M013TW_1222 | -
MNXR148_i: R07764 | H2O + (2E)-Octadecenoyl-[acp] ⇌ 3-Hydroxyoctadecanoyl-[acp] | intracellular | 4.2.1.134 | M013TW_2058 | -
MNXR190_i: (3R)-3-Hydroxypalmitoyl-[acyl-carrier-protein]:NADP+ oxidoreductase | H(+) + 3-oxopalmitoyl-[acyl-carrier protein] + NADPH ⇌ (3R)-3-Hydroxypalmitoyl-[acyl-carrier protein] + NADP(+) | intracellular | 1.1.1.100, 2.3.1.85, 2.3.1.86 | M013TW_1169 or M013TW_1222 | -
MNXR146_i: (3R)-3-Hydroxypalmitoyl-[acyl-carrier-protein] hydro-lyase | H2O + trans-Hexadec-2-enoyl-[acp] ⇌ (3R)-3-Hydroxypalmitoyl-[acyl-carrier protein] | intracellular | 2.3.1.85, 2.3.1.86, 4.2.1.59, 4.2.1.61 | M013TW_2058 | -
MNXR188_i: (3R)-3-Hydroxytetradecanoyl-[acyl-carrier-protein]:NADP+ oxidoreductase | H(+) + 3-Oxotetradecanoyl-[acp] + NADPH ⇌ (3R)-3-Hydroxytetradecanoyl-[acyl-carrier protein] + NADP(+) | intracellular | 1.1.1.100, 2.3.1.85, 2.3.1.86 | M013TW_1169 or M013TW_1222 | -
MNXR144_i: (3R)-3-Hydroxypalmitoyl-[acyl-carrier-protein] hydro-lyase | H2O + trans-Tetradec-2-enoyl-[acp] ⇌ (3R)-3-Hydroxytetradecanoyl-[acyl-carrier protein] | intracellular | 2.3.1.85, 2.3.1.86, 4.2.1.59, 4.2.1.61 | M013TW_2058 | -
MNXR186_i: (3R)-3-Hydroxydodecanoyl-[acyl-carrier-protein]:NADP+ oxidoreductase | H(+) + 3-Oxododecanoyl-[acp] + NADPH ⇌ (R)-3-Hydroxydodecanoyl-[acp] + NADP(+) | intracellular | 1.1.1.100, 2.3.1.85, 2.3.1.86 | M013TW_1169 or M013TW_1222 | -
MNXR142_i: (3R)-3-Hydroxybutanoyl-[acyl-carrier-protein] hydro-lyase | H2O + trans-Dodec-2-enoyl-[acp] ⇌ (R)-3-Hydroxydodecanoyl-[acp] | intracellular | 2.3.1.85, 2.3.1.86, 4.2.1.58, 4.2.1.59, 4.2.1.60, 4.2.1.61 | M013TW_2058 | -
MNXR185_i: (3R)-3-Hydroxydecanoyl-[acyl-carrier-protein]:NADP+ oxidoreductase | H(+) + 3-Oxodecanoyl-[acp] + NADPH ⇌ (3R)-3-Hydroxydecanoyl-[acyl-carrier protein] + NADP(+) | intracellular | 1.1.1.100, 2.3.1.85, 2.3.1.86 | M013TW_1169 or M013TW_1222 | -
MNXR141_i: (3R)-3-Hydroxybutanoyl-[acyl-carrier-protein] hydro-lyase | H2O + trans-Dec-2-enoyl-[acp] ⇌ (3R)-3-Hydroxydecanoyl-[acyl-carrier protein] | intracellular | 2.3.1.85, 2.3.1.86, 4.2.1.58, 4.2.1.59, 4.2.1.60, 4.2.1.61 | M013TW_2058 | -
MNXR196_i: (3R)-3-Hydroxyoctanoyl-[acyl-carrier-protein]:NADP+ oxidoreductase | H(+) + 3-Oxooctanoyl-[acp] + NADPH ⇌ (3R)-3-Hydroxyoctanoyl-[acyl-carrier protein] + NADP(+) | intracellular | 1.1.1.100, 2.3.1.85, 2.3.1.86 | M013TW_1169 or M013TW_1222 | -
MNXR152_i: (3R)-3-Hydroxybutanoyl-[acyl-carrier-protein] hydro-lyase | H2O + trans-Oct-2-enoyl-[acp] ⇌ (3R)-3-Hydroxyoctanoyl-[acyl-carrier protein] | intracellular | 2.3.1.85, 2.3.1.86, 4.2.1.58, 4.2.1.59, 4.2.1.61 | M013TW_2058 | -
MNXR195_i: (3R)-3-Hydroxyhexanoyl-[acyl-carrier-protein]:NADP+ oxidoreductase | H(+) + 3-Oxohexanoyl-[acp] + NADPH ⇌ (R)-3-Hydroxyhexanoyl-[acp] + NADP(+) | intracellular | 1.1.1.100, 2.3.1.85, 2.3.1.86 | M013TW_1169 or M013TW_1222 | -
MNXR151_i: (3R)-3-Hydroxybutanoyl-[acyl-carrier-protein] hydro-lyase | H2O + trans-Hex-2-enoyl-[acp] ⇌ (R)-3-Hydroxyhexanoyl-[acp] | intracellular | 2.3.1.85, 2.3.1.86, 4.2.1.58, 4.2.1.59 | M013TW_2058 | -
MNXR15709_i: (3R)-3-Hydroxybutanoyl-[acyl-carrier protein]:NADP+ oxidoreductase | H(+) + acetoacetyl-[acyl-carrier protein] + NADPH ⇌ NADP(+) + (3R)-3-Hydroxybutanoyl-[acyl-carrier protein] | intracellular | 1.1.1.100, 2.3.1.85, 2.3.1.86 | M013TW_1169 or M013TW_1222 | -
MNXR7646_i: (3R)-3-Hydroxybutanoyl-[acyl-carrier-protein] hydro-lyase | H2O + But-2-enoyl-[acyl-carrier protein] ⇌ (3R)-3-Hydroxybutanoyl-[acyl-carrier protein] | intracellular | 4.2.1.58, 4.2.1.59 | M013TW_2058 | -
MNXR1832_i: Tetradecanoyl-[acyl-carrier protein]:malonyl-CoA C-acyltransferase(decarboxylating, oxoacyl- and enoyl-reducing and thioester-hydrolysing) | H(+) + trans-Tetradec-2-enoyl-[acp] + NADPH ⇌ NADP(+) + myristoyl-[acyl-carrier protein] | intracellular | 1.3.1.10, 2.3.1.85 | M013TW_0933 | -
MNXR36129_i: Tetradecanoyl-[acyl-carrier protein]:malonyl-[acyl-carrier-protein] C-acyltransferase (decarboxylating) | CO(2) + 3-oxopalmitoyl-[acyl-carrier protein] + holo-[acyl-carrier protein] ⇌ carboxyacetyl-[acyl-carrier protein] + myristoyl-[acyl-carrier protein] | intracellular | 2.3.1.179, 2.3.1.180, 2.3.1.41, 2.3.1.85, 2.3.1.86 | M013TW_0906 | -
MNXR36022_i: Acyl-[acyl-carrier-protein]:malonyl-[acyl-carrier-protein] C-acyltransferase (decarboxylating) | acetyl-[acyl-carrier protein] + carboxyacetyl-[acyl-carrier protein] ⇌ acetoacetyl-[acyl-carrier protein] + CO(2) + holo-[acyl-carrier protein] | intracellular | 2.3.1.179, 2.3.1.180, 2.3.1.41, 2.3.1.85, 2.3.1.86 | M013TW_0905 or M013TW_0906 | -
MNXR35617_i: acetyl-CoA:[acyl-carrier-protein] S-acetyltransferase | CoA + acetyl-[acyl-carrier protein] ⇌ acetyl-CoA(4-) + holo-[acyl-carrier protein] | intracellular | 2.3.1.179, 2.3.1.180, 2.3.1.38, 2.3.1.41, 2.3.1.85, 2.3.1.86 | M013TW_0905 | -
MNXR54913_i: dodecanoyl-[acyl-carrier-protein]:malonyl-[acyl-carrier-protein] C-acyltransferase (decarboxylating) | CO(2) + 3-Oxotetradecanoyl-[acp] + holo-[acyl-carrier protein] ⇌ carboxyacetyl-[acyl-carrier protein] + a dodecanoyl-[acp] | intracellular | 2.3.1.179, 2.3.1.180, 2.3.1.41, 2.3.1.85, 2.3.1.86 | M013TW_0906 | -
MNXR55308_i: Dodecanoyl-[acyl-carrier protein]:malonyl-CoA C-acyltransferase(decarboxylating, oxoacyl- and enoyl-reducing) | H(+) + NADH(2-) + trans-Dodec-2-enoyl-[acp] ⇌ a dodecanoyl-[acp] + NAD(+) | intracellular | 1.3.1.9, 2.3.1.86 | M013TW_0933 | -
MNXR55309_i: Dodecanoyl-[acyl-carrier protein]: malonyl-CoA C-acyltransferase(decarboxylating, oxoacyl- and enoyl-reducing and thioester-hydrolysing) | H(+) + trans-Dodec-2-enoyl-[acp] + NADPH ⇌ NADP(+) + a dodecanoyl-[acp] | intracellular | 1.3.1.10, 2.3.1.85 | M013TW_0933 | -
MNXR1826_i: Decanoyl-[acyl-carrier protein]:malonyl-CoA C-acyltransferase(decarboxylating, oxoacyl- and enoyl-reducing and thioester-hydrolysing) | H(+) + trans-Dec-2-enoyl-[acp] + NADPH ⇌ decanoyl-[acyl-carrier protein] + NADP(+) | intracellular | 1.3.1.10, 2.3.1.85 | M013TW_0933 | -
MNXR36128_i: Decanoyl-[acyl-carrier protein]:malonyl-[acyl-carrier-protein] C-acyltransferase (decarboxylating) | CO(2) + 3-Oxododecanoyl-[acp] + holo-[acyl-carrier protein] ⇌ decanoyl-[acyl-carrier protein] + carboxyacetyl-[acyl-carrier protein] | intracellular | 2.3.1.179, 2.3.1.180, 2.3.1.41, 2.3.1.85, 2.3.1.86 | M013TW_0906 | -
MNXR1825_i: Decanoyl-[acyl-carrier protein]:malonyl-CoA C-acyltransferase(decarboxylating, oxoacyl- and enoyl-reducing) | H(+) + NADH(2-) + trans-Dec-2-enoyl-[acp] ⇌ decanoyl-[acyl-carrier protein] + NAD(+) | intracellular | 1.3.1.9, 2.3.1.86 | M013TW_0933 | -
MNXR1831_i: Tetradecanoyl-[acyl-carrier protein]:malonyl-CoA C-acyltransferase(decarboxylating, oxoacyl- and enoyl-reducing) | H(+) + NADH(2-) + trans-Tetradec-2-enoyl-[acp] ⇌ myristoyl-[acyl-carrier protein] + NAD(+) | intracellular | 1.3.1.9, 2.3.1.86 | M013TW_0933 | -
MNXR1847_i: Octanoyl-[acyl-carrier protein]:malonyl-CoA C-acyltransferase(decarboxylating, oxoacyl- and enoyl-reducing) | H(+) + NADH(2-) + trans-Oct-2-enoyl-[acp] ⇌ NAD(+) + octanoyl-[acyl-carrier protein] | intracellular | 1.3.1.9, 2.3.1.86 | M013TW_0933 | -
MNXR1845_i: Hexanoyl-[acyl-carrier protein]:malonyl-CoA C-acyltransferase(decarboxylating, oxoacyl- and enoyl-reducing) | H(+) + NADH(2-) + trans-Hex-2-enoyl-[acp] ⇌ Hexanoyl-[acp] + NAD(+) | intracellular | 1.3.1.9, 2.3.1.86 | M013TW_0933 | -
MNXR36126_i: hexanoyl-[acyl-carrier protein]:malonyl-[acyl-carrier-protein] C-acyltransferase (decarboxylating) | CO(2) + 3-Oxooctanoyl-[acp] + holo-[acyl-carrier protein] ⇌ carboxyacetyl-[acyl-carrier protein] + Hexanoyl-[acp] | intracellular | 2.3.1.179, 2.3.1.180, 2.3.1.41, 2.3.1.85, 2.3.1.86 | M013TW_0906 | -
MNXR1846_i: Hexanoyl-[acyl-carrier protein]:oxoacyl- and enoyl-reducing and thioester-hydrolysing) | H(+) + trans-Hex-2-enoyl-[acp] + NADPH ⇌ Hexanoyl-[acp] + NADP(+) | intracellular | 1.3.1.10, 2.3.1.85 | M013TW_0933 | -
MNXR1848_i: Octanoyl-[acyl-carrier protein]:malonyl-CoA C-acyltransferase(decarboxylating, oxoacyl- and enoyl-reducing and thioester-hydrolysing) | H(+) + trans-Oct-2-enoyl-[acp] + NADPH ⇌ NADP(+) + octanoyl-[acyl-carrier protein] | intracellular | 1.3.1.10, 2.3.1.85 | M013TW_0933 | -
MNXR1844_i: Butyryl-[acyl-carrier protein]:malonyl-CoA C-acyltransferase(decarboxylating, oxoacyl- and enoyl-reducing and thioester-hydrolysing) | H(+) + But-2-enoyl-[acyl-carrier protein] + NADPH ⇌ Butyryl-[acp] + NADP(+) | intracellular | 1.3.1.10 | M013TW_0933 | -
MNXR36125_i: butyryl-[acyl-carrier protein]:malonyl-[acyl-carrier-protein] C-acyltransferase (decarboxylating) | CO(2) + 3-Oxohexanoyl-[acp] + holo-[acyl-carrier protein] ⇌ carboxyacetyl-[acyl-carrier protein] + Butyryl-[acp] | intracellular | 2.3.1.179, 2.3.1.180, 2.3.1.41, 2.3.1.85, 2.3.1.86 | M013TW_0906 | -
MNXR1843_i: Butyryl-[acyl-carrier protein]:malonyl-CoA C-acyltransferase(decarboxylating, oxoacyl- and enoyl-reducing) | H(+) + NADH(2-) + But-2-enoyl-[acyl-carrier protein] ⇌ Butyryl-[acp] + NAD(+) | intracellular | 1.3.1.9, 2.3.1.86 | M013TW_0933 | -
MNXR36127_i: Octanoyl-[acyl-carrier protein]:malonyl-[acyl-carrier-protein] C-acyltransferase (decarboxylating) | CO(2) + 3-Oxodecanoyl-[acp] + holo-[acyl-carrier protein] ⇌ carboxyacetyl-[acyl-carrier protein] + octanoyl-[acyl-carrier protein] | intracellular | 2.3.1.179, 2.3.1.180, 2.3.1.41, 2.3.1.85, 2.3.1.86 | M013TW_0906 | -
MNXR35619_i: Malonyl-CoA:[acyl-carrier-protein] S-malonyltransferase | CoA + carboxyacetyl-[acyl-carrier protein] ⇌ malonyl-CoA(5-) + holo-[acyl-carrier protein] | intracellular | 2.3.1.0, 2.3.1.39, 2.3.1.85, 2.3.1.86 | M013TW_1168 | -
MNXR358_i: Acetyl-CoA:carbon-dioxide ligase (ADP-forming) | H(+) + malonyl-CoA(5-) + ADP + phosphate ⇌ acetyl-CoA(4-) + ATP + bicarbonate | intracellular | 6.4.1.2 | M013TW_1542 or M013TW_1543 or M013TW_1622 or M013TW_1626 or M013TW_1712 or M013TW_1713 | -
MNXR2003_i: Palmitate:CoA ligase (AMP-forming) | diphosphate(3-) + AMP + palmitoyl-CoA ⇌ palmitate + CoA + ATP | intracellular | 6.2.1.12, 6.2.1.3 | M013TW_0213 | -